guanine and guanosine salvage in an organism or community that the file does not name
Subsystem of Scybalousia_sp900543675_corn_gapFilled_adapted (ParkinsonLab/Chicken_microbiome), a genome-scale metabolic model of an organism or community that the file does not name. It holds 11 reactions and 1 gene.
The model file names no subsystems; reactions are grouped by the subsystem or pathway that their identifiers have in BiGG, VMH, KEGG or MetaCyc, so a group may be only a fragment of its pathway.

- Phosphate + Adenosine ⇌ Ribose 1-phosphate + Adenine in the cytosol. Adenosine:phosphate alpha-D-ribosyltransferase (EC 2.4.2.1), encoded by k141_189_1738_2427. KEGG R01561; MetaNetX MNXR103343.
- Phosphate + Deoxyadenosine ⇌ Adenine + deoxyribose-1-phosphate in the cytosol. Deoxyadenosine:orthophosphate ribosyltransferase (EC 2.4.2.1), encoded by k141_189_1738_2427. KEGG R02557; MetaNetX MNXR103344.
- Phosphate + Deoxyguanosine ⇌ Guanine + deoxyribose-1-phosphate in the cytosol. Deoxyguanosine:orthophosphate ribosyltransferase (EC 2.4.2.1), encoded by k141_189_1738_2427. KEGG R01969; MetaNetX MNXR103346.
- Phosphate + Guanosine ⇌ Ribose 1-phosphate + Guanine in the cytosol. guanosine:phosphate alpha-D-ribosyltransferase (EC 2.4.2.1), encoded by k141_189_1738_2427. KEGG R02147; MetaNetX MNXR103345.
- Phosphate + Inosine ⇌ Ribose 1-phosphate + HYXN in the cytosol. inosine:phosphate alpha-D-ribosyltransferase (EC 2.4.2.1), encoded by k141_189_1738_2427. KEGG R01863; MetaNetX MNXR103347.
- Phosphate + Deoxyinosine ⇌ HYXN + deoxyribose-1-phosphate in the cytosol. Deoxyinosine:orthophosphate ribosyltransferase (EC 2.4.2.1), encoded by k141_189_1738_2427. KEGG R02748; MetaNetX MNXR103348.
- Phosphate + Deoxyuridine ⇌ Uracil + deoxyribose-1-phosphate in the cytosol. deoxyuridine:orthophosphate 2-deoxy-D-ribosyltransferase (EC 2.4.2.1), encoded by k141_189_1738_2427. KEGG R02484; MetaNetX MNXR97818.
- Phosphate + Nebularine ⇌ Ribose 1-phosphate + Purine in the cytosol. purine-nucleoside:phosphate ribosyltransferase (EC 2.4.2.1), encoded by k141_189_1738_2427. KEGG R08368; MetaNetX MNXR103350.
- Phosphate + N-Ribosylnicotinamide → H+ + Ribose 1-phosphate + Nicotinamide in the cytosol. N-Ribosylnicotinamide:orthophosphate ribosyltransferase (EC 2.4.2.1), encoded by k141_189_1738_2427. KEGG R02294; MetaNetX MNXR103048.
- Phosphate + Nicotinate D-ribonucleoside → H+ + Ribose 1-phosphate + Niacin in the cytosol. Nicotinate D-ribonucleoside:orthophosphate ribosyltransferase (EC 2.4.2.1), encoded by k141_189_1738_2427. KEGG R02295; MetaNetX MNXR102011.
- Phosphate + Xanthosine → Ribose 1-phosphate + XAN in the cytosol. Xanthosine:orthophosphate ribosyltransferase (EC 2.4.2.1), encoded by k141_189_1738_2427. KEGG R02297; MetaNetX MNXR103349.